L-methionine degradation II in an organism or community that the file does not name
Subsystem of PC (cumbof/muODE), a genome-scale metabolic model of an organism or community that the file does not name. It holds 5 reactions and 4 genes.

1. L-methionine methanethiol-lyase (deaminating;2-oxobutanoate-forming), EC 4.4.1.11
   H2O + L-Methionine => NH3 + MTTL + 2-Oxobutyrate  (cytosol)
   Genes: CP102288_1_1949 or CP102288_1_483

2. Selenomethionine methanethiol-lyase (deaminating), EC 4.4.1.1, 4.4.1.28
   H2O + Selenomethionine <=> NH3 + 2-Oxobutyrate + Methaneselenol  (cytosol)
   Genes: CP102288_1_1921 or CP102288_1_1949 or CP102288_1_2708 or CP102288_1_483

3. L-methionine methanethiol-lyase, EC 4.4.1.11
   L-Methionine <=> MTTL + 2-Aminobut-2-enoate  (cytosol)
   Genes: CP102288_1_1949 or CP102288_1_483

4. 2-Aminobut-2-enoate aminohydrolase (spontaneous), EC 4.4.1.1, 4.4.1.28
   H2O + 2-Aminobut-2-enoate => NH3 + 2-Oxobutyrate  (cytosol)
   Genes: CP102288_1_1921 or CP102288_1_1949 or CP102288_1_2708 or CP102288_1_483

5. 2-iminopropanoate deaminase, EC 3.5.99.10
   H2O + 2-iminiopropanoate => Pyruvate + NH3  (cytosol)

Genes: CP102288_1_1949, CP102288_1_483, CP102288_1_1921, CP102288_1_2708